Cardiolipin Biosynthesis CL(14:0/i-15:0/i-16:0/18:2(9Z,11Z)) (SMP0277865)

Organism: Mus musculus
Category: Metabolite Pathway / Metabolic

Description
Cardiolipin (CL) is an important component of the inner mitochondrial membrane where it constitutes about 20% of the total lipid composition. It is essential for the optimal function of numerous enzymes that are involved in mitochondrial energy metabolism (Wikipedia). Cardiolipin biosynthesis occurs mainly in the mitochondria, but there also exists an alternative synthesis route for CDP-diacylglycerol that takes place in the endoplasmic reticulum. This second route may supplement this pathway. All membrane-localized enzymes are coloured dark green in the image. First, dihydroxyacetone phosphate (or glycerone phosphate) from glycolysis is used by the cytosolic enzyme glycerol-3-phosphate dehydrogenase [NAD(+)] to synthesize sn-glycerol 3-phosphate. Second, the mitochondrial outer membrane enzyme glycerol-3-phosphate acyltransferase esterifies an acyl-group to the sn-1 position of sn-glycerol 3-phosphate to form 1-acyl-sn-glycerol 3-phosphate (lysophosphatidic acid or LPA). Third, the enzyme 1-acyl-sn-glycerol-3-phosphate acyltransferase converts LPA into phosphatidic acid (PA or 1,2-diacyl-sn-glycerol 3-phosphate) by esterifying an acyl-group to the sn-2 position of the glycerol backbone. PA is then transferred to the inner mitochondrial membrane to continue cardiolipin synthesis. Fourth, magnesium-dependent phosphatidate cytidylyltransferase catalyzes the conversion of PA into CDP-diacylglycerol. Fifth, CDP-diacylglycerol--glycerol-3-phosphate 3-phosphatidyltransferase synthesizes phosphatidylglycerophosphate (PGP). Sixth, phosphatidylglycerophosphatase and protein-tyrosine phosphatase dephosphorylates PGP to form phosphatidylglycerol (PG). Last, cardiolipin synthase catalyzes the synthesis of cardiolipin by transferring a phosphatidyl group from a second CDP-diacylglycerol to PG. It requires a divalent metal cation cofactor.

Proteins
Glycerol-3-phosphate dehydrogenase [NAD(+)], cytoplasmic (Gpd1, P13707); Glycerol-3-phosphate dehydrogenase [NAD(+)], cytoplasmic (Gpd1, Q5DTS5); 1-Acyl-sn-glycerol-3-phosphate acyltransferase epsilon (Agpat5, Q9D1E8); 1-acyl-sn-glycerol-3-phosphate acyltransferase epsilon (Agpat5, Q8CGN6); Phosphatidate cytidylyltransferase 2 (Cds2, Q99L43); Phosphatidate cytidylyltransferase 2 (Cds2, Q6NSU1); CDP-diacylglycerol--glycerol-3-phosphate 3-phosphatidyltransferase, mitochondrial (Pgs1, Q8BHF7); CDP-diacylglycerol--glycerol-3-phosphate 3-phosphatidyltransferase, mitochondrial (Pgs1, Q8R4R7); Phosphatidylglycerophosphatase and protein-tyrosine phosphatase 1 (Ptpmt1, Q66GT5); Phosphatidylglycerophosphatase and protein-tyrosine phosphatase 1 (Ptpmt1, Q9D622); Glycerol-3-phosphate acyltransferase; Cardiolipin synthase

Genes in the diagram
Gpam, Crls1

Metabolites
CDP-DG(i-16:0/18:2(9Z,11Z)); Coenzyme A; Cytidine monophosphate; Cytidine triphosphate; Dihydroxyacetone phosphate; Glycerol 3-phosphate; Hydrogen Ion; Isopentadecanoyl-CoA; LysoPA(14:0/0:0); NAD; NADH; PA(14:0/i-15:0); PG(16:0/16:0); Phosphate; Pyrophosphate; Tetradecanoyl-CoA ; Water

Reactions among these elements
1. Dihydroxyacetone phosphate + NADH => Glycerol 3-phosphate + NAD; catalysed by Glycerol-3-phosphate dehydrogenase [NAD(+)], cytoplasmic (Gpd1)
2. Tetradecanoyl-CoA  + Glycerol 3-phosphate => Coenzyme A + LysoPA(14:0/0:0); catalysed by Glycerol-3-phosphate acyltransferase (Gpam), glycerol-3-phosphate acyltransferase

References
PMID 3027100, PMID 3755721, PMID 3015943, PMID 1721057, PMID 16682971, PMID 16141072